Pathway: Metabolic pathways - Acinetobacter ursingii (part 5 of 7)
KEGG pathway aug01100
Organism: Acinetobacter ursingii (Prokaryotes > Bacteria > other Gammaproteobacteria > Acinetobacter)
Genes are placed on KEGG's reference pathway by orthology. The organism may not use every step.
Only part of this genome's gene assignments is listed here.

[Acylglycerol degradation (module M00098, partly present)]
1. Triacylglycerol <=> 1,2-Diacyl-sn-glycerol. Triacylglycerol + H2O <=> 1,2-Diacyl-sn-glycerol + Fatty acid (R02250, EC 3.1.1.3). Catalysed by triacylglycerol lipase: URS_0674.
2. 1,2-Diacyl-sn-glycerol <=> 1-Acylglycerol. 1,2-Diacyl-sn-glycerol + H2O <=> 1-Acylglycerol + Fatty acid (R02687, EC 3.1.1.3). Catalysed by triacylglycerol lipase: URS_0674.
3. 1-Acylglycerol <=> Glycerol. Reaction R01351.

[UDP-Glc biosynthesis, Glc => UDP-Glc (module M00549, partly present)]
1. alpha-D-Glucose <=> alpha-D-Glucose 6-phosphate. Reaction R01786 or R02189.
2. alpha-D-Glucose 6-phosphate <=> D-Glucose 1-phosphate. D-Glucose 1-phosphate <=> alpha-D-Glucose 6-phosphate (R00959, EC 5.4.2.2). Catalysed by phosphomannomutase / phosphoglucomutase: URS_1736.
3. D-Glucose 1-phosphate <=> UDP-glucose. UTP + D-Glucose 1-phosphate <=> Diphosphate + UDP-glucose (R00289, EC 2.7.7.9). Catalysed by UTP--glucose-1-phosphate uridylyltransferase: URS_1206.

[UDP-GalNAcA biosynthesis, UDP-GlcNAc => UDP-GalNAcA (module M01036, partly present)]
1. UDP-N-acetyl-alpha-D-glucosamine <=> UDP-N-acetyl-2-amino-2-deoxy-D-glucuronate. UDP-N-acetyl-alpha-D-glucosamine + 2 NAD+ + H2O <=> UDP-N-acetyl-2-amino-2-deoxy-D-glucuronate + 2 NADH + 2 H+ (R00421, EC 1.1.1.136). Catalysed by UDP-N-acetyl-D-glucosamine/UDP-N-acetyl-D-galactosamine dehydrogenase: URS_1192.
2. UDP-N-acetyl-2-amino-2-deoxy-D-glucuronate <=> UDP-N-acetyl-D-galactosaminuronic acid. Reaction R08706.
3. From the substrate of step 1: UDP-N-acetyl-alpha-D-glucosamine <=> UDP-N-acetyl-D-galactosamine. Reaction R00418.
4. UDP-N-acetyl-D-galactosamine <=> UDP-N-acetyl-D-galactosaminuronic acid. UDP-N-acetyl-D-galactosamine + 2 NAD+ + H2O <=> UDP-N-acetyl-D-galactosaminuronic acid + 2 NADH + 2 H+ (R06894, EC 1.1.1.-). Catalysed by UDP-N-acetyl-D-glucosamine/UDP-N-acetyl-D-galactosamine dehydrogenase: URS_1192.

[Dimethylsulfoniopropionate (DMSP) degradation, demethylation pathway, DMSP => methanethiol (module M00990, partly present)]
1. S,S-Dimethyl-beta-propiothetin <=> 3-(Methylthio)propanoate. Reaction R10333.
2. 3-(Methylthio)propanoate <=> 3-(Methylthio)propanoyl-CoA. ATP + 3-(Methylthio)propanoate + CoA <=> AMP + Diphosphate + 3-(Methylthio)propanoyl-CoA (R10820, EC 6.2.1.44). Catalysed by 3-(methylthio)propionyl---CoA ligase: URS_0268.
3. 3-(Methylthio)propanoyl-CoA <=> 3-(Methylthio)acryloyl-CoA. 3-(Methylthio)propanoyl-CoA + Acceptor <=> 3-(Methylthio)acryloyl-CoA + Reduced acceptor (R11130, EC 1.3.99.41). Catalysed by 3-(methylsulfanyl)propanoyl-CoA dehydrogenase: URS_0287, URS_0288, URS_0627.
4. 3-(Methylthio)acryloyl-CoA <=> Methanethiol + Acetaldehyde. Reaction R10936.

[GDP-Man biosynthesis, Man => GDP-Man (module M01015, partly present)]
1. D-Mannose <=> D-Mannose 6-phosphate. Reaction R01326.
2. D-Mannose 6-phosphate <=> D-Mannose 1-phosphate (R01818, EC 5.4.2.8). Catalysed by phosphomannomutase: URS_1212; phosphomannomutase / phosphoglucomutase: URS_1736.
3. D-Mannose 1-phosphate <=> GDP-mannose. GTP + D-Mannose 1-phosphate <=> Diphosphate + GDP-mannose (R00885, EC 2.7.7.13). Catalysed by mannose-1-phosphate guanylyltransferase: URS_1204.

[Further reactions]
  (25R)-3alpha,7alpha,12alpha-Trihydroxy-5beta-cholestan-26-oyl-CoA <=> (25S)-3alpha,7alpha,12alpha-Trihydroxy-5beta-cholestan-26-oyl-CoA (R08734, EC 5.1.99.4). Catalysed by alpha-methylacyl-CoA racemase: URS_0481.
  (25R)-3alpha,7alpha-Dihydroxy-5beta-cholestanoyl-CoA <=> (25S)-3alpha,7alpha-Dihydroxy-5beta-cholestanoyl-CoA (R08739, EC 5.1.99.4). Catalysed by alpha-methylacyl-CoA racemase: URS_0481.
  3-Hydroxypropionyl-CoA <=> Propenoyl-CoA. 3-Hydroxypropionyl-CoA <=> Propenoyl-CoA + H2O (R03045, EC 4.2.1.17). Catalysed by enoyl-CoA hydratase: URS_2728; 3-hydroxyacyl-CoA dehydrogenase / enoyl-CoA hydratase / 3-hydroxybutyryl-CoA epimerase: URS_0486; 3-hydroxyacyl-CoA dehydrogenase / enoyl-CoA hydratase / 3-hydroxybutyryl-CoA epimerase / enoyl-CoA isomerase: URS_1387.
  3-Methylfumaryl-CoA <=> (3S)-Citramalyl-CoA. 3-Methylfumaryl-CoA + H2O <=> (3S)-Citramalyl-CoA (R09282, EC 4.2.1.153). Catalysed by 3-methylfumaryl-CoA hydratase: URS_0098.
  3-Oxo-OPC8-CoA <=> OPC6-CoA. OPC6-CoA + Acetyl-CoA <=> CoA + 3-Oxo-OPC8-CoA (R07891, EC 2.3.1.16). Catalysed by acetyl-CoA acyltransferase: URS_1386.
  3-Oxo-OPC6-CoA <=> OPC4-CoA. OPC4-CoA + Acetyl-CoA <=> CoA + 3-Oxo-OPC6-CoA (R07895, EC 2.3.1.16). Catalysed by acetyl-CoA acyltransferase: URS_1386.
  3-Oxo-OPC4-CoA <=> (+)-7-Isojasmonic acid CoA. (+)-7-Isojasmonic acid CoA + Acetyl-CoA <=> CoA + 3-Oxo-OPC4-CoA (R07899, EC 2.3.1.16). Catalysed by acetyl-CoA acyltransferase: URS_1386.
  2-Oxoglutarate <=> L-Glutamate. L-Glutamate + NADP+ + H2O <=> 2-Oxoglutarate + Ammonia + NADPH + H+ (R00248, EC 1.4.1.13, 1.4.1.3, 1.4.1.4). Catalysed by glutamate dehydrogenase (NAD(P)+): URS_1771; glutamate dehydrogenase (NADP+): URS_1986; glutamate synthase (NADPH) large chain: URS_1358; glutamate synthase (NADPH) small chain: URS_1359.
  D-Erythrose 4-phosphate + Glycerone phosphate <=> Sedoheptulose 1,7-bisphosphate. Sedoheptulose 1,7-bisphosphate <=> Glycerone phosphate + D-Erythrose 4-phosphate (R01829, EC 4.1.2.13). Catalysed by fructose-bisphosphate aldolase, class II: URS_2866.
  5'-Methylthioadenosine <=> 5-Methylthio-D-ribose. 5'-Methylthioadenosine + H2O <=> Adenine + 5-Methylthio-D-ribose (R01401, EC 3.2.2.9). Catalysed by adenosylhomocysteine nucleosidase: URS_0139, URS_1153.
  5'-Methylthioadenosine <=> S-Methyl-5-thio-D-ribose 1-phosphate. 5'-Methylthioadenosine + Orthophosphate <=> Adenine + S-Methyl-5-thio-D-ribose 1-phosphate (R01402, EC 2.4.2.28). Catalysed by purine-nucleoside/S-methyl-5'-thioadenosine phosphorylase / adenosine deaminase: URS_1935.
  4-Methylthio-2-oxobutanoic acid <=> L-Methionine. 4-Methylthio-2-oxobutanoic acid + L-Glutamate <=> L-Methionine + 2-Oxoglutarate (R07396, EC 2.6.1.57). Catalysed by aromatic-amino-acid transaminase: URS_1219.
  5-Oxopentanoate <=> Glutarate. 5-Oxopentanoate + NAD+ + H2O <=> Glutarate + NADH + H+ (R02401, EC 1.2.1.20). Catalysed by succinate-semialdehyde dehydrogenase / glutarate-semialdehyde dehydrogenase: URS_2187, URS_2429, URS_3459.
  Glutarate <=> Glutaryl-CoA. Glutarate + Succinyl-CoA <=> Glutaryl-CoA + Succinate (R13035, EC 2.8.3.-). Catalysed by glutaryl-CoA transferase: URS_2687.
  Glutaryl-CoA <=> Crotonoyl-CoA. Glutaryl-CoA + Electron-transferring flavoprotein <=> Crotonoyl-CoA + Reduced electron-transferring flavoprotein + CO2 (R02488, EC 1.3.8.6). Catalysed by glutaryl-CoA dehydrogenase: URS_2684.
  2-Phosphoglycolate <=> Glycolate. 2-Phosphoglycolate + H2O <=> Glycolate + Orthophosphate (R01334, EC 3.1.3.18). Catalysed by phosphoglycolate phosphatase: URS_0724, URS_1498, URS_1708.
  Hydroxypyruvate <=> D-Glycerate. D-Glycerate + NADP+ <=> Hydroxypyruvate + NADPH + H+ (R01392, EC 1.1.1.79, 1.1.1.81). Catalysed by glyoxylate/hydroxypyruvate/2-ketogluconate reductase: URS_2991; glyoxylate/hydroxypyruvate reductase: URS_2742.
  Glycine <=> Ammonia. Glycine + Tetrahydrofolate + NAD+ <=> 5,10-Methylenetetrahydrofolate + Ammonia + CO2 + NADH + H+ (R01221, EC 1.4.1.27). Catalysed by dihydrolipoyl dehydrogenase: URS_1625, URS_1892; glycine cleavage system H protein: URS_2790.
  Uridine <=> alpha-D-Ribose 1-phosphate. Uridine + Orthophosphate <=> Uracil + alpha-D-Ribose 1-phosphate (R01876, EC 2.4.2.2). Catalysed by purine/pyrimidine-nucleoside phosphorylase: URS_1405.
  Demethylmenaquinol <=> Menaquinol. Demethylmenaquinol + S-Adenosyl-L-methionine <=> Menaquinol + S-Adenosyl-L-homocysteine (R09736, EC 2.1.1.163). Catalysed by demethylmenaquinone methyltransferase / 2-methoxy-6-polyprenyl-1,4-benzoquinol methylase: URS_1433.
  UDP-glucose <=> UDP-glucuronate. UDP-glucose + H2O + 2 NAD+ <=> UDP-glucuronate + 2 NADH + 2 H+ (R00286, EC 1.1.1.22). Catalysed by UDPglucose 6-dehydrogenase: URS_1207.
  trans-Cinnamate <=> cis-3-(3-Carboxyethenyl)-3,5-cyclohexadiene-1,2-diol. trans-Cinnamate + Oxygen + NADH + H+ <=> cis-3-(3-Carboxyethenyl)-3,5-cyclohexadiene-1,2-diol + NAD+ (R06783, EC 1.14.12.19). Catalysed by 3-phenylpropionate/trans-cinnamate dioxygenase ferredoxin reductase component: URS_1863.
  2-(1,2-Epoxy-1,2-dihydrophenyl)acetyl-CoA <=> 2-Oxepin-2(3H)-ylideneacetyl-CoA (R09837, EC 5.3.3.18). Catalysed by 2-(1,2-epoxy-1,2-dihydrophenyl)acetyl-CoA isomerase: URS_2740.
  3-Oxo-5,6-dehydrosuberyl-CoA <=> 5-Carboxy-2-pentenoyl-CoA. 3-Oxo-5,6-dehydrosuberyl-CoA + CoA <=> 5-Carboxy-2-pentenoyl-CoA + Acetyl-CoA (R09839, EC 2.3.1.223). Catalysed by 2-(1,2-epoxy-1,2-dihydrophenyl)acetyl-CoA isomerase: URS_2740.
  5-Carboxy-2-pentenoyl-CoA <=> (3S)-3-Hydroxyadipyl-CoA. 5-Carboxy-2-pentenoyl-CoA + H2O <=> (3S)-3-Hydroxyadipyl-CoA (R06942, EC 4.2.1.17). Catalysed by enoyl-CoA hydratase: URS_2728; 3-hydroxyacyl-CoA dehydrogenase / enoyl-CoA hydratase / 3-hydroxybutyryl-CoA epimerase: URS_0486; 3-hydroxyacyl-CoA dehydrogenase / enoyl-CoA hydratase / 3-hydroxybutyryl-CoA epimerase / enoyl-CoA isomerase: URS_1387.
  (3S)-3-Hydroxyadipyl-CoA <=> 3-Oxoadipyl-CoA. (3S)-3-Hydroxyadipyl-CoA + NAD+ <=> 3-Oxoadipyl-CoA + NADH + H+ (R06941, EC 1.1.1.157, 1.1.1.35). Catalysed by 3-hydroxybutyryl-CoA dehydrogenase: URS_2726; 3-hydroxyacyl-CoA dehydrogenase / enoyl-CoA hydratase / 3-hydroxybutyryl-CoA epimerase: URS_0486; 3-hydroxyacyl-CoA dehydrogenase / enoyl-CoA hydratase / 3-hydroxybutyryl-CoA epimerase / enoyl-CoA isomerase: URS_1387.
  3-Oxoadipyl-CoA <=> Succinyl-CoA. Succinyl-CoA + Acetyl-CoA <=> CoA + 3-Oxoadipyl-CoA (R00829, EC 2.3.1.16). Catalysed by acetyl-CoA acyltransferase: URS_1386.
  3,4-Dihydroxy-L-phenylalanine <=> 4,5-seco-Dopa. 3,4-Dihydroxy-L-phenylalanine + Oxygen <=> 4,5-seco-Dopa (R08836, EC 1.13.11.-). Catalysed by 4,5-DOPA dioxygenase extradiol: URS_1988.
  Coproporphyrin III <=> Fe-coproporphyrin III. Fe-coproporphyrin III + 2 H+ <=> Coproporphyrin III + Fe2+ (R11329, EC 4.99.1.9). Catalysed by protoporphyrin/coproporphyrin ferrochelatase: URS_1467.
  L-Leucine <=> 4-Methyl-2-oxopentanoate. L-Leucine + 2-Oxoglutarate <=> 4-Methyl-2-oxopentanoate + L-Glutamate (R01090, EC 2.6.1.42). Catalysed by branched-chain amino acid aminotransferase: URS_0308.
  3-Methylbutanoyl-CoA <=> 3-Methylcrotonyl-CoA. 3-Methylbutanoyl-CoA + FAD <=> 3-Methylcrotonyl-CoA + FADH2 (R04095, EC 1.3.8.7). Catalysed by acyl-CoA dehydrogenase: URS_0072, URS_0096, URS_2806, URS_2933.
  Oxaloacetate <=> L-Aspartate. L-Aspartate + 2-Oxoglutarate <=> Oxaloacetate + L-Glutamate (R00355, EC 2.6.1.1). Catalysed by aspartate aminotransferase: URS_1773, URS_3250.
  Pyruvate <=> L-Alanine. L-Alanine + 2-Oxoglutarate <=> Pyruvate + L-Glutamate (R00258, EC 2.6.1.2). Catalysed by alanine-synthesizing transaminase: URS_2404.
  Indoleglycerol phosphate <=> Indole. Indoleglycerol phosphate <=> Indole + D-Glyceraldehyde 3-phosphate (R02340, EC 4.2.1.20). Catalysed by tryptophan synthase alpha chain: URS_1602; tryptophan synthase beta chain: URS_1596.
  Acetate <=> Acetyl-CoA. ATP + Acetate + CoA <=> AMP + Diphosphate + Acetyl-CoA (R00235, EC 6.2.1.1). Catalysed by acetyl-CoA synthetase: URS_0929, URS_2951.
  5,10-Methylenetetrahydrofolate <=> 5-Methyltetrahydrofolate. 5-Methyltetrahydrofolate + NAD+ <=> 5,10-Methylenetetrahydrofolate + NADH + H+ (R07168, EC 1.5.1.54). Catalysed by methylenetetrahydrofolate reductase (NADH): URS_3027.
  Thiamin monophosphate <=> Thiamine. Thiamin monophosphate + H2O <=> Thiamine + Orthophosphate (R02135, EC 3.1.3.1, 3.1.3.100). Catalysed by alkaline phosphatase: URS_3432; ribosome biogenesis GTPase / thiamine phosphate phosphatase: URS_0410.
  L-Histidine <=> Urocanate. L-Histidine <=> Urocanate + Ammonia (R01168, EC 4.3.1.3). Catalysed by histidine ammonia-lyase: URS_0378.
  L-Threonine <=> 2-Oxobutanoate. L-Threonine <=> 2-Oxobutanoate + Ammonia (R00996, EC 4.3.1.19). Catalysed by threonine dehydratase: URS_2558.
  S-Adenosyl-L-homocysteine <=> S-Ribosyl-L-homocysteine. S-Adenosyl-L-homocysteine + H2O <=> S-Ribosyl-L-homocysteine + Adenine (R00194, EC 3.2.2.9). Catalysed by adenosylhomocysteine nucleosidase: URS_0139, URS_1153.
  7,8-Dihydroneopterin 3'-triphosphate <=> 6-Pyruvoyltetrahydropterin. 7,8-Dihydroneopterin 3'-triphosphate <=> 6-Pyruvoyltetrahydropterin + Triphosphate (R04286, EC 4.2.3.12). Catalysed by 6-pyruvoyltetrahydropterin/6-carboxytetrahydropterin synthase: URS_2473.
  Ammonia <=> L-Glutamine. ATP + L-Glutamate + Ammonia <=> ADP + Orthophosphate + L-Glutamine (R00253, EC 6.3.1.2). Catalysed by glutamine synthetase: URS_3253.
  (2R)-3-Sulfolactate <=> 3-Sulfopyruvate. (2R)-3-Sulfolactate + NAD+ <=> 3-Sulfopyruvate + NADH + H+ (R07136, EC 1.1.1.37). Catalysed by malate dehydrogenase: URS_0525.
  L-Aspartate 4-semialdehyde <=> L-2,4-Diaminobutanoate. L-Glutamate + L-Aspartate 4-semialdehyde <=> 2-Oxoglutarate + L-2,4-Diaminobutanoate (R06977, EC 2.6.1.76). Catalysed by diaminobutyrate-2-oxoglutarate transaminase: URS_3052.
  5-Carboxymethyl-2-hydroxymuconate <=> 5-Carboxy-2-oxohept-3-enedioate (R04379, EC 5.3.3.10). Catalysed by 5-carboxymethyl-2-hydroxymuconate isomerase: URS_2618.
  Acetoacetate <=> (R)-3-Hydroxybutanoate. (R)-3-Hydroxybutanoate + NAD+ <=> Acetoacetate + NADH + H+ (R01361, EC 1.1.1.30). Catalysed by 3-hydroxybutyrate dehydrogenase: URS_0081.
  1-Dephospho-KDO2-lipid A <=> 1-PEtN-KDO2-lipid A. Phosphatidylethanolamine + 1-Dephospho-KDO2-lipid A <=> Diacylglycerol + 1-PEtN-KDO2-lipid A (R12202, EC 2.7.8.43). Catalysed by lipid A ethanolaminephosphotransferase: URS_2809, URS_3071.
  GTP <=> (8S)-3',8-Cyclo-7,8-dihydroguanosine 5'-triphosphate. GTP + S-Adenosyl-L-methionine + Reduced acceptor <=> (8S)-3',8-Cyclo-7,8-dihydroguanosine 5'-triphosphate + 5'-Deoxyadenosine + L-Methionine + Acceptor (R09394, EC 4.1.99.22). Catalysed by GTP 3',8-cyclase: URS_2827.
  Precursor Z <=> Molybdopterin. Precursor Z + 2 Thiocarboxy-[sulfur-carrier protein] <=> Molybdopterin + 2 Sulfur-carrier protein (R09395, EC 2.8.1.12). Catalysed by molybdopterin synthase catalytic subunit: URS_2825.
  Adenylated molybdopterin <=> Molybdoenzyme molybdenum cofactor. Adenylated molybdopterin + Molybdate <=> Molybdoenzyme molybdenum cofactor + AMP + H2O (R09735, EC 2.10.1.1). Catalysed by molybdopterin molybdotransferase: URS_2823.
  L-Serine <=> Pyruvate. L-Serine <=> Pyruvate + Ammonia (R00220, EC 4.3.1.19). Catalysed by threonine dehydratase: URS_2558.
  8-Amino-7-(carboxyamino)nonanoate <=> Dethiobiotin. 8-Amino-7-(carboxyamino)nonanoate + ATP <=> Dethiobiotin + ADP + Orthophosphate (R12934, EC 6.3.3.3). Catalysed by dethiobiotin synthetase: URS_1691.
  1D-myo-Inositol 3-phosphate <=> myo-Inositol. 1D-myo-Inositol 3-phosphate + H2O <=> myo-Inositol + Orthophosphate (R01187, EC 3.1.3.25). Catalysed by myo-inositol-1(or 4)-monophosphatase: URS_0618.
  (S)-Malate <=> Pyruvate + CO2. (S)-Malate + NADP+ <=> Pyruvate + CO2 + NADPH + H+ (R00216, EC 1.1.1.40). Catalysed by malate dehydrogenase (oxaloacetate-decarboxylating)(NADP+): URS_3030.
  Dihydrolipoylprotein <=> Lipoylprotein. Dihydrolipoylprotein + NAD+ <=> Lipoylprotein + NADH + H+ (R03815, EC 1.8.1.4). Catalysed by dihydrolipoyl dehydrogenase: URS_1625, URS_1892.
  UDP-alpha-D-galactose <=> UDP-glucose. UDP-glucose <=> UDP-alpha-D-galactose (R00291, EC 5.1.3.2). Catalysed by UDP-glucose 4-epimerase: URS_1209, URS_2814.
  2-Oxo-2,3-dihydrofuran-5-acetate <=> 3-Oxoadipate. 2-Oxo-2,3-dihydrofuran-5-acetate + H2O <=> 3-Oxoadipate (R02991, EC 3.1.1.24). Catalysed by 3-oxoadipate enol-lactonase: URS_2751.
  sn-Glycerol 3-phosphate <=> 1-Acyl-sn-glycerol 3-phosphate. sn-Glycerol 3-phosphate + Acyl-CoA <=> 1-Acyl-sn-glycerol 3-phosphate + CoA (R00851, EC 2.3.1.15). Catalysed by glycerol-3-phosphate O-acyltransferase: URS_0601.
  1,2-Diacyl-sn-glycerol <=> Triacylglycerol. Triacylglycerol + CoA <=> 1,2-Diacyl-sn-glycerol + Acyl-CoA (R02251, EC 2.3.1.20). Catalysed by wax synthase / diacylglycerol O-acyltransferase: URS_0427.
  (S)-1-Pyrroline-5-carboxylate <=> L-Proline. L-Proline + NAD+ <=> (S)-1-Pyrroline-5-carboxylate + NADH + H+ (R01248, EC 1.5.1.2). Catalysed by pyrroline-5-carboxylate reductase: URS_0247.
  Succinate semialdehyde <=> Succinate. Succinate semialdehyde + NAD+ + H2O <=> Succinate + NADH + H+ (R00713, EC 1.2.1.16). Catalysed by succinate-semialdehyde dehydrogenase / glutarate-semialdehyde dehydrogenase: URS_2187, URS_2429, URS_3459.
  Succinate semialdehyde <=> Succinate. Succinate semialdehyde + NADP+ + H2O <=> Succinate + NADPH + H+ (R00714, EC 1.2.1.16, 1.2.1.79). Catalysed by succinate-semialdehyde dehydrogenase / glutarate-semialdehyde dehydrogenase: URS_2187, URS_2429, URS_3459.
  L-Arogenate <=> L-Phenylalanine. L-Arogenate <=> L-Phenylalanine + H2O + CO2 (R00691, EC 4.2.1.51). Catalysed by chorismate mutase / prephenate dehydratase: URS_3211.
  D-Glucose 1-phosphate <=> D-Glucose 6-phosphate (R08639, EC 5.4.2.2). Catalysed by phosphomannomutase / phosphoglucomutase: URS_1736.
  Hexadecanoic acid <=> Palmitoyl-CoA. ATP + Hexadecanoic acid + CoA <=> AMP + Palmitoyl-CoA + Diphosphate (R01280, EC 6.2.1.3). Catalysed by long-chain-fatty-acid---CoA ligase: URS_0785.
  Ubiquinone + NADH + H+ => Ubiquinol + NAD+. Ubiquinone + NADH + H+ + 4 H+ <=> Ubiquinol + NAD+ + 4 H+ (R11945, EC 7.1.1.2). Catalysed by NADH-quinone oxidoreductase subunit A: URS_0180; NADH-quinone oxidoreductase subunit B: URS_0179; NADH-quinone oxidoreductase subunit E: URS_0177; NADH-quinone oxidoreductase subunit F: URS_0176; NADH-quinone oxidoreductase subunit G: URS_0175; NADH-quinone oxidoreductase subunit H: URS_0174; NADH-quinone oxidoreductase subunit I: URS_0173; NADH-quinone oxidoreductase subunit J: URS_0172; NADH-quinone oxidoreductase subunit K: URS_0171; NADH-quinone oxidoreductase subunit L: URS_0170; NADH-quinone oxidoreductase subunit M: URS_0169; NADH-quinone oxidoreductase subunit N: URS_0168; NADH-quinone oxidoreductase subunit C/D: URS_0178.
  D-Ribose 5-phosphate <=> 5-Phospho-alpha-D-ribose 1-diphosphate. ATP + D-Ribose 5-phosphate <=> AMP + 5-Phospho-alpha-D-ribose 1-diphosphate (R01049, EC 2.7.6.1). Catalysed by ribose-phosphate pyrophosphokinase: URS_1923.
  2-Oxoadipate <=> Glutaryl-CoA. 2-Oxoadipate + CoA + NAD+ <=> Glutaryl-CoA + CO2 + NADH + H+ (R01933, EC 1.2.1.-). Catalysed by dihydrolipoyl dehydrogenase: URS_1625, URS_1892; 2-oxoglutarate dehydrogenase E2 component (dihydrolipoamide succinyltransferase): URS_1891.
  3-Dehydroshikimate <=> 3,4-Dihydroxybenzoate. 3-Dehydroshikimate <=> 3,4-Dihydroxybenzoate + H2O (R01627, EC 4.2.1.118). Catalysed by 3-dehydroshikimate dehydratase: URS_2757.
  Cadaverine <=> N-Hydroxycadaverine. Cadaverine + FADH2 + Oxygen <=> N-Hydroxycadaverine + FAD + H2O (R13598, EC 1.14.13.-). Catalysed by putrescine/cadaverine/1,3-diaminopropane N-hydroxylase: URS_1777.
  Malonyl-[acyl-carrier protein] + Hexadecanoyl-[acp] <=> 3-Oxostearoyl-[acp]. Hexadecanoyl-[acp] + Malonyl-[acyl-carrier protein] <=> 3-Oxostearoyl-[acp] + Acyl-carrier protein + CO2 (R07762, EC 2.3.1.179, 2.3.1.41). Catalysed by 3-oxoacyl-[acyl-carrier-protein] synthase I: URS_0372, URS_1712; 3-oxoacyl-[acyl-carrier-protein] synthase II: URS_0369.
  3-Oxostearoyl-[acp] <=> (3R)-3-Hydroxyoctadecanoyl-[acyl-carrier protein]. 3-Oxostearoyl-[acp] + NADPH + H+ <=> (3R)-3-Hydroxyoctadecanoyl-[acyl-carrier protein] + NADP+ (R07763, EC 1.1.1.100). Catalysed by 3-oxoacyl-[acyl-carrier protein] reductase: URS_0370, URS_1702, URS_1966, URS_2638.
  (3R)-3-Hydroxyoctadecanoyl-[acyl-carrier protein] <=> (2E)-Octadecenoyl-[acp]. (3R)-3-Hydroxyoctadecanoyl-[acyl-carrier protein] <=> (2E)-Octadecenoyl-[acp] + H2O (R07764, EC 2.3.1.-, 4.2.1.-). Catalysed by 3-hydroxyacyl-[acyl-carrier-protein] dehydratase: URS_2888.
  (2E)-Octadecenoyl-[acp] <=> Octadecanoyl-[acyl-carrier protein]. (2E)-Octadecenoyl-[acp] + NADH + H+ <=> Octadecanoyl-[acyl-carrier protein] + NAD+ (R07765, EC 1.3.1.9). Catalysed by enoyl-[acyl-carrier protein] reductase I: URS_0312.
  Retinol <=> Retinal. Retinol + NAD+ <=> Retinal + NADH + H+ (R02124, EC 1.1.1.1). Catalysed by alcohol dehydrogenase: URS_1906, URS_2646; S-(hydroxymethyl)glutathione dehydrogenase / alcohol dehydrogenase: URS_2794, URS_3352; alcohol dehydrogenase, propanol-preferring: URS_0833.
  CoA <=> Acyl-carrier protein. CoA + Apo-[acyl-carrier protein] <=> Adenosine 3',5'-bisphosphate + Acyl-carrier protein (R01625, EC 2.7.8.-). Catalysed by 4'-phosphopantetheinyl transferase: URS_0367.
  Pantetheine 4'-phosphate <=> Dephospho-CoA. Dephospho-CoA + H2O <=> Pantetheine 4'-phosphate + AMP (R03036, EC 3.6.1.9). Catalysed by nucleoside triphosphate diphosphatase: URS_0280.
  Acetoacetyl-CoA <=> Acetoacetate. Succinyl-CoA + Acetoacetate <=> Succinate + Acetoacetyl-CoA (R00410, EC 2.8.3.5). Catalysed by 3-oxoacid CoA-transferase subunit A: URS_0084, URS_1257; 3-oxoacid CoA-transferase subunit B: URS_0085, URS_1258.
  Acetoacetyl-CoA <=> (S)-3-Hydroxybutanoyl-CoA. (S)-3-Hydroxybutanoyl-CoA + NADP+ <=> Acetoacetyl-CoA + NADPH + H+ (R01976, EC 1.1.1.157). Catalysed by 3-hydroxybutyryl-CoA dehydrogenase: URS_2726.
  (S)-3-Hydroxybutanoyl-CoA <=> (R)-3-Hydroxybutanoyl-CoA (R03276, EC 5.1.2.3). Catalysed by 3-hydroxyacyl-CoA dehydrogenase / enoyl-CoA hydratase / 3-hydroxybutyryl-CoA epimerase: URS_0486; 3-hydroxyacyl-CoA dehydrogenase / enoyl-CoA hydratase / 3-hydroxybutyryl-CoA epimerase / enoyl-CoA isomerase: URS_1387.
  Propanoyl-CoA <=> Propanoyl phosphate. Propanoyl-CoA + Orthophosphate <=> Propanoyl phosphate + CoA (R00921, EC 2.3.1.8). Catalysed by phosphate acetyltransferase: URS_0405.
  Propanoyl-CoA <=> 2-Methylacetoacetyl-CoA. Propanoyl-CoA + Acetyl-CoA <=> CoA + 2-Methylacetoacetyl-CoA (R00927, EC 2.3.1.16). Catalysed by acetyl-CoA acyltransferase: URS_1386.
  Fumarate <=> L-Aspartate. L-Aspartate <=> Fumarate + Ammonia (R00490, EC 4.3.1.1). Catalysed by aspartate ammonia-lyase: URS_2773.
  L-Glutamate <=> L-Glutamine. L-Glutamine + H2O <=> L-Glutamate + Ammonia (R00256, EC 3.5.1.2, 3.5.1.38, 6.3.5.5). Catalysed by glutaminase: URS_2093; carbamoyl-phosphate synthase large subunit: URS_2128; carbamoyl-phosphate synthase small subunit: URS_2129; glutamin-(asparagin-)ase: URS_2403.
  L-Glutamate <=> D-Glutamate (R00260, EC 5.1.1.3). Catalysed by glutamate racemase: URS_1465.
  2-Oxoglutarate <=> L-Glutamate. 2 L-Glutamate + NADP+ <=> L-Glutamine + 2-Oxoglutarate + NADPH + H+ (R00114, EC 1.4.1.13). Catalysed by glutamate synthase (NADPH) large chain: URS_1358; glutamate synthase (NADPH) small chain: URS_1359.
  L-Glutamate <=> (S)-1-Pyrroline-5-carboxylate. (S)-1-Pyrroline-5-carboxylate + NAD+ + 2 H2O <=> L-Glutamate + NADH + H+ (R00707, EC 1.2.1.88). Catalysed by RHH-type transcriptional regulator, proline utilization regulon repressor / proline dehydrogenase / delta 1-pyrroline-5-carboxylate dehydrogenase: URS_2852.
  2-Oxoglutarate <=> L-Glutamate. L-Glutamate + NAD+ + H2O <=> 2-Oxoglutarate + Ammonia + NADH + H+ (R00243, EC 1.4.1.3). Catalysed by glutamate dehydrogenase (NAD(P)+): URS_1771.
  Glyoxylate <=> Glycolate. Glycolate + NADP+ <=> Glyoxylate + NADPH + H+ (R00465, EC 1.1.1.79). Catalysed by glyoxylate/hydroxypyruvate/2-ketogluconate reductase: URS_2991; glyoxylate/hydroxypyruvate reductase: URS_2742.
  (4R)-4-Hydroxy-2-oxoglutarate <=> L-erythro-4-Hydroxyglutamate. L-erythro-4-Hydroxyglutamate + 2-Oxoglutarate <=> (4R)-4-Hydroxy-2-oxoglutarate + L-Glutamate (R05052, EC 2.6.1.1). Catalysed by aspartate aminotransferase: URS_1773, URS_3250.
  L-erythro-4-Hydroxyglutamate <=> L-1-Pyrroline-3-hydroxy-5-carboxylate. L-1-Pyrroline-3-hydroxy-5-carboxylate + NAD+ + 2 H2O <=> L-erythro-4-Hydroxyglutamate + NADH + H+ (R04444, EC 1.2.1.88). Catalysed by RHH-type transcriptional regulator, proline utilization regulon repressor / proline dehydrogenase / delta 1-pyrroline-5-carboxylate dehydrogenase: URS_2852.
  L-erythro-4-Hydroxyglutamate <=> L-1-Pyrroline-3-hydroxy-5-carboxylate. L-1-Pyrroline-3-hydroxy-5-carboxylate + NADP+ + 2 H2O <=> L-erythro-4-Hydroxyglutamate + NADPH + H+ (R04445, EC 1.2.1.88). Catalysed by RHH-type transcriptional regulator, proline utilization regulon repressor / proline dehydrogenase / delta 1-pyrroline-5-carboxylate dehydrogenase: URS_2852.
  L-erythro-4-Hydroxyglutamate <=> L-4-Hydroxyglutamate semialdehyde. L-erythro-4-Hydroxyglutamate + NADH + H+ <=> L-4-Hydroxyglutamate semialdehyde + NAD+ + H2O (R05051, EC 1.2.1.88). Catalysed by RHH-type transcriptional regulator, proline utilization regulon repressor / proline dehydrogenase / delta 1-pyrroline-5-carboxylate dehydrogenase: URS_2852.
  Hydroxypyruvate <=> 2-Hydroxy-3-oxopropanoate (R01394, EC 5.3.1.22). Catalysed by hydroxypyruvate isomerase: URS_1582.
  alpha-Aminopropiononitrile <=> Alanine. alpha-Aminopropiononitrile + 2 H2O <=> Alanine + Ammonia (R03542, EC 3.5.5.1). Catalysed by nitrilase: URS_3395.
  gamma-Amino-gamma-cyanobutanoate <=> Glutamate. gamma-Amino-gamma-cyanobutanoate + 2 H2O <=> Glutamate + Ammonia (R01887, EC 3.5.5.1). Catalysed by nitrilase: URS_3395.
  Pyruvate <=> (S)-Lactate. (S)-Lactate + 2 Ferricytochrome c <=> Pyruvate + 2 Ferrocytochrome c + 2 H+ (R00196, EC 1.1.2.3). Catalysed by L-lactate dehydrogenase (cytochrome): URS_1216.
  Acetate <=> Acetyl adenylate. ATP + Acetate <=> Diphosphate + Acetyl adenylate (R00316, EC 6.2.1.1). Catalysed by acetyl-CoA synthetase: URS_0929, URS_2951.
  Acetyl adenylate <=> Acetyl-CoA. Acetyl adenylate + CoA <=> AMP + Acetyl-CoA (R00236, EC 6.2.1.1). Catalysed by acetyl-CoA synthetase: URS_0929, URS_2951.
  Acetaldehyde <=> Acetate. Acetaldehyde + NADP+ + H2O <=> Acetate + NADPH + H+ (R00711, EC 1.2.1.-). Catalysed by aldehyde dehydrogenase: URS_2613.
  Pyruvate <=> Acetyl-CoA. Pyruvate + CoA + NAD+ <=> Acetyl-CoA + CO2 + NADH + H+ (R00209, EC 1.2.1.104). Catalysed by pyruvate dehydrogenase E1 component: URS_0950; dihydrolipoyl dehydrogenase: URS_1625, URS_1892; pyruvate dehydrogenase E2 component (dihydrolipoyllysine-residue acetyltransferase): URS_0949.
  Pyruvate <=> (R)-Lactate. (R)-Lactate + NAD+ <=> Pyruvate + NADH + H+ (R00704, EC 1.1.1.28). Catalysed by D-lactate dehydrogenase (quinone): URS_1217.
  Pyruvate <=> L-Cysteine. L-Cysteine + H2O <=> Hydrogen sulfide + Pyruvate + Ammonia (R00782, EC 4.4.1.13). Catalysed by cysteine-S-conjugate beta-lyase: URS_0593.
  L-Cystine <=> Thiocysteine. L-Cystine + H2O <=> Pyruvate + Ammonia + Thiocysteine (R02408, EC 4.4.1.13). Catalysed by cysteine-S-conjugate beta-lyase: URS_0593.
  L-Cysteate <=> 3-Sulfopyruvate. L-Cysteate + 2-Oxoglutarate <=> 3-Sulfopyruvate + L-Glutamate (R02433, EC 2.6.1.1). Catalysed by aspartate aminotransferase: URS_1773, URS_3250.
  D-Alanine <=> D-Alanyl-D-alanine. ATP + 2 D-Alanine <=> ADP + Orthophosphate + D-Alanyl-D-alanine (R01150, EC 6.3.2.4). Catalysed by D-alanine-D-alanine ligase: URS_0957.
  Pyruvate <=> Mercaptopyruvate. Mercaptopyruvate + Thioredoxin <=> Hydrogen sulfide + Pyruvate + Thioredoxin disulfide (R03105, EC 2.8.1.2). Catalysed by thiosulfate/3-mercaptopyruvate sulfurtransferase: URS_1007.
  Pyruvate <=> Acetate. Pyruvate + Ubiquinone + H2O <=> Acetate + Ubiquinol + CO2 (R03145, EC 1.2.5.1). Catalysed by pyruvate dehydrogenase (quinone): URS_1327.
  3-Sulfinylpyruvate <=> 3-Sulfino-L-alanine. 3-Sulfino-L-alanine + 2-Oxoglutarate <=> 3-Sulfinylpyruvate + L-Glutamate (R02619, EC 2.6.1.1). Catalysed by aspartate aminotransferase: URS_1773, URS_3250.
  3-Sulfino-L-alanine <=> Sulfur dioxide. 3-Sulfino-L-alanine <=> L-Alanine + Sulfur dioxide (R00863, EC 4.1.1.12). Catalysed by aspartate 4-decarboxylase: URS_3215.
  L-Cysteine + [Enzyme]-cysteine <=> [Enzyme]-S-sulfanylcysteine. [Enzyme]-cysteine + L-Cysteine <=> [Enzyme]-S-sulfanylcysteine + L-Alanine (R07460, EC 2.8.1.7). Catalysed by cysteine desulfurase: URS_2661.
